Cardiolipin Biosynthesis CL(18:1(9Z)/18:1(11Z)/18:1(11Z)/20:4(5Z,8Z,11Z,14Z)) (SMP0099389, PW100412)

Organism: Drosophila melanogaster
Category: Metabolic

Reactions and transport:
1. NADH + Dihydroxyacetone phosphate + Hydrogen Ion => NAD + Glycerol 3-phosphate; catalysed by Glycerol-3-phosphate dehydrogenase [NAD(+)], cytoplasmic (Gpdh)
2. Oleoyl-CoA + Glycerol 3-phosphate => Coenzyme A + LPA(18:1(9Z)/0:0); catalysed by BcDNA.GH07066 (mino)
3. LPA(18:1(9Z)/0:0) + cis-Vaccenoyl-CoA => Coenzyme A + PA(18:1(9Z)/18:1(11Z)); catalysed by 1-acyl-sn-glycerol-3-phosphate acyltransferase (Agpat1)
4. Transport: PA(18:1(9Z)/18:1(11Z)) [Mitochondrial Outer Membrane] => PA(18:1(9Z)/18:1(11Z)) [Mitochondrial Inner Membrane]
5. Cytidine triphosphate + PA(18:1(9Z)/18:1(11Z)) => CDP-DG(18:1(9Z)/18:1(11Z)) + Pyrophosphate; catalysed by Phosphatidate cytidylyltransferase (CdsA-RA); EC 2.7.7.41
6. CDP-DG(18:1(9Z)/18:1(11Z)) + Glycerol 3-phosphate => Cytidine monophosphate + PGP(18:1(9Z)/18:1(11Z)); catalysed by CDP-diacylglycerol--glycerol-3-phosphate 3-phosphatidyltransferase (PL D); EC 2.7.8.5
7. Water + PGP(18:1(9Z)/18:1(11Z)) => PG(18:1(9Z)/18:1(11Z)) + Phosphate; catalysed by Phosphatidylglycerophosphatase and protein-tyrosine phosphatase 1 (PTPMT1)
8. PG(18:1(9Z)/18:1(11Z)) + CDP-DG(18:1(11Z)/20:4(5Z,8Z,11Z,14Z)) => Cytidine monophosphate + CL(18:1(9Z)/18:1(11Z)/18:1(11Z)/20:4(5Z,8Z,11Z,14Z)); catalysed by Probable cardiolipin synthase (CMP-forming) (CLS)

Linked pathways:
Glycolysis via Dihydroxyacetone phosphate

Proteins:
Phosphatidate cytidylyltransferase (CdsA-RA, B6IDT4); BcDNA.GH07066 (mino, Q9Y137); 1-acyl-sn-glycerol-3-phosphate acyltransferase (Agpat1, Q9VYJ4); Glycerol-3-phosphate dehydrogenase [NAD(+)], cytoplasmic (Gpdh, Q9VML0); CDP-diacylglycerol--glycerol-3-phosphate 3-phosphatidyltransferase (PL D, Q9VE36); Phosphatidylglycerophosphatase and protein-tyrosine phosphatase 1 (PTPMT1, Q9VCI6); Probable cardiolipin synthase (CMP-forming) (CLS, Q9VBN4)

Metabolites:
CDP-DG(18:1(11Z)/20:4(5Z,8Z,11Z,14Z)); CDP-DG(18:1(9Z)/18:1(11Z)); CL(18:1(9Z)/18:1(11Z)/18:1(11Z)/20:4(5Z,8Z,11Z,14Z)); Coenzyme A; Cytidine monophosphate; Cytidine triphosphate; Dihydroxyacetone phosphate; Glycerol 3-phosphate; Hydrogen Ion; LPA(18:1(9Z)/0:0); NAD; NADH; Oleoyl-CoA; PA(18:1(9Z)/18:1(11Z)); PG(18:1(9Z)/18:1(11Z)); PGP(18:1(9Z)/18:1(11Z)); Phosphate; Pyrophosphate; Water; cis-Vaccenoyl-CoA

Description:
Cardiolipin (CL) is an important component of the inner mitochondrial membrane where it constitutes about 20% of the total lipid composition. It is essential for the optimal function of numerous enzymes that are involved in mitochondrial energy metabolism (Wikipedia). Cardiolipin biosynthesis occurs mainly in the mitochondria, but there also exists an alternative synthesis route for CDP-diacylglycerol that takes place in the endoplasmic reticulum. This second route may supplement this pathway. All membrane-localized enzymes are coloured dark green in the image. First, dihydroxyacetone phosphate (or glycerone phosphate) from glycolysis is used by the cytosolic enzyme glycerol-3-phosphate dehydrogenase [NAD(+)] to synthesize sn-glycerol 3-phosphate. Second, the mitochondrial outer membrane enzyme glycerol-3-phosphate acyltransferase esterifies an acyl-group to the sn-1 position of sn-glycerol 3-phosphate to form 1-acyl-sn-glycerol 3-phosphate (lysophosphatidic acid or LPA). Third, the enzyme 1-acyl-sn-glycerol-3-phosphate acyltransferase converts LPA into phosphatidic acid (PA or 1,2-diacyl-sn-glycerol 3-phosphate) by esterifying an acyl-group to the sn-2 position of the glycerol backbone. PA is then transferred to the inner mitochondrial membrane to continue cardiolipin synthesis. Fourth, magnesium-dependent phosphatidate cytidylyltransferase catalyzes the conversion of PA into CDP-diacylglycerol. Fifth, CDP-diacylglycerol--glycerol-3-phosphate 3-phosphatidyltransferase synthesizes phosphatidylglycerophosphate (PGP). Sixth, phosphatidylglycerophosphatase and protein-tyrosine phosphatase dephosphorylates PGP to form phosphatidylglycerol (PG). Last, cardiolipin synthase catalyzes the synthesis of cardiolipin by transferring a phosphatidyl group from a second CDP-diacylglycerol to PG. It requires a divalent metal cation cofactor.